One subsystem of ic_1306 (pascalaldo/bigg_models_data), a genome-scale metabolic model of an organism or community that the file does not name: 248 reactions and 26 genes (part 1 of 2).
The model file names no subsystems; reactions are grouped by the subsystem or pathway that their identifiers have in BiGG, VMH, KEGG or MetaCyc, so a group may be only a fragment of its pathway.

1. acyl-(acyl carrier protein):phosphate acyltransferase (C12:0)
   Dodecanoyl-ACP (n-C12:0ACP) + H+ + Phosphate => acyl carrier protein + Dodecanoly-phosphate (n-C12:0)  (cytosol)
   Genes: c1364 and c1359

2. acyl-phosphate:glycerol-3-phosphate acyltransferase (C12:0)
   Dodecanoly-phosphate (n-C12:0) + Glycerol 3-phosphate => 1-dodecanoyl-sn-glycerol 3-phosphate + H+ + Phosphate  (cytosol)
   Genes: c3809

3. 1-tetradecanoyl-sn-glycerol 3-phosphate O-acyltransferase (n-C12:0), EC 2.3.1.51
   1-dodecanoyl-sn-glycerol 3-phosphate + Dodecanoyl-ACP (n-C12:0ACP) => acyl carrier protein + 1,2-didodecanoyl-sn-glycerol 3-phosphate  (cytosol)
   Genes: c3758

4. CDP-diacylglycerol synthetase (n-C12:0), EC 2.7.7.41
   CTP + H+ + 1,2-didodecanoyl-sn-glycerol 3-phosphate => CDP-1,2-didodecanoylglycerol + Diphosphate  (cytosol)
   Genes: c0212

5. CDP-Diacylglycerol pyrophostatase (n-C12:0), EC 3.6.1.26
   CDP-1,2-didodecanoylglycerol + H2O => CMP + 2 H+ + 1,2-didodecanoyl-sn-glycerol 3-phosphate  (cytosol)
   Genes: c4870

6. Phosphatidate phosphatase (n-C12:0)
   H2O + 1,2-didodecanoyl-sn-glycerol 3-phosphate => 1,2-Diacyl-sn-glycerol (didodecanoyl, n-C12:0) + Phosphate  (cytosol)
   Genes: c1747

7. diacylglycerol kinase (n-C12:0)
   1,2-Diacyl-sn-glycerol (didodecanoyl, n-C12:0) + ATP => ADP + H+ + 1,2-didodecanoyl-sn-glycerol 3-phosphate  (cytosol)
   Genes: c5013

8. Phosphatidylglycerol synthase (n-C12:0), EC 2.7.8.5
   CDP-1,2-didodecanoylglycerol + Glycerol 3-phosphate => CMP + H+ + Phosphatidylglycerophosphate (didodecanoyl, n-C12:0)  (cytosol)
   Genes: c2325

9. phosphatidylglycerol phosphate phosphatase (n-C14:0), EC 3.1.3.27
   H2O + Phosphatidylglycerophosphate (didodecanoyl, n-C12:0) => Phosphatidylglycerol (didodecanoyl, n-C12:0) + Phosphate  (cytosol)
   Genes: c1747 or c0529

10. Lysophospholipase L2 (acyltransferase, 2-acyl-glycerophosphoethanolamine, n-C12:0)
   2-Acyl-sn-glycero-3-phosphoethanolamine (n-C12:0) + Phosphatidylglycerol (didodecanoyl, n-C12:0) => acyl phosphatidylglycerol (n-C12:0) + sn-Glycero-3-phosphoethanolamine  (cytosol)
   Genes: c4747

11. Glycerophosphodiester phosphodiesterase (Glycerophosphoethanolamine), EC 3.1.4.2, 3.1.4.46
   sn-Glycero-3-phosphoethanolamine + H2O => Ethanolamine + Glycerol 3-phosphate + H+  (cytosol)
   Genes: c4238

12. acyl-phosphate:glycerol-3-phosphate acyltransferase (C14:0)
   Glycerol 3-phosphate + Tetradecanoyl-phosphate (n-C14:0) => 1-tetradecanoyl-sn-glycerol 3-phosphate + H+ + Phosphate  (cytosol)
   Genes: c3809

13. 1-tetradecanoyl-sn-glycerol 3-phosphate O-acyltransferase (n-C14:0), EC 2.3.1.51
   1-tetradecanoyl-sn-glycerol 3-phosphate + Myristoyl-ACP (n-C14:0ACP) => acyl carrier protein + 1,2-ditetradecanoyl-sn-glycerol 3-phosphate  (cytosol)
   Genes: c3758

14. CDP-diacylglycerol synthetase (n-C14:0), EC 2.7.7.41
   CTP + H+ + 1,2-ditetradecanoyl-sn-glycerol 3-phosphate => CDP-1,2-ditetradecanoylglycerol + Diphosphate  (cytosol)
   Genes: c0212

15. CDP-Diacylglycerol pyrophostatase (n-C14:0), EC 3.6.1.26
   CDP-1,2-ditetradecanoylglycerol + H2O => CMP + 2 H+ + 1,2-ditetradecanoyl-sn-glycerol 3-phosphate  (cytosol)
   Genes: c4870

16. Phosphatidate phosphatase (n-C14:0)
   H2O + 1,2-ditetradecanoyl-sn-glycerol 3-phosphate => 1,2-Diacyl-sn-glycerol (ditetradecanoyl, n-C14:0) + Phosphate  (cytosol)
   Genes: c1747

17. diacylglycerol kinase (n-C14:0)
   1,2-Diacyl-sn-glycerol (ditetradecanoyl, n-C14:0) + ATP => ADP + H+ + 1,2-ditetradecanoyl-sn-glycerol 3-phosphate  (cytosol)
   Genes: c5013

18. Phosphatidylglycerol synthase (n-C14:0)
   CDP-1,2-ditetradecanoylglycerol + Glycerol 3-phosphate => CMP + H+ + Phosphatidylglycerophosphate (ditetradecanoyl, n-C14:0)  (cytosol)
   Genes: c2325

19. phosphatidylglycerol phosphate phosphatase (n-C14:0)
   H2O + Phosphatidylglycerophosphate (ditetradecanoyl, n-C14:0) => Phosphatidylglycerol (ditetradecanoyl, n-C14:0) + Phosphate  (cytosol)
   Genes: c1747 or c0529

20. Lysophospholipase L2 (acyltransferase, 2-acyl-glycerophosphoethanolamine, n-C14:0)
   2-Acyl-sn-glycero-3-phosphoethanolamine (n-C14:0) + Phosphatidylglycerol (ditetradecanoyl, n-C14:0) => acyl phosphatidylglycerol (n-C14:0) + sn-Glycero-3-phosphoethanolamine  (cytosol)
   Genes: c4747

21. Lysophospholipase L2 (acyltransferase, 2-acyl-glycerophosphoglycerol, n-C14:0)
   2-Acyl-sn-glycero-3-phosphoglycerol (n-C14:0) + Phosphatidylglycerol (ditetradecanoyl, n-C14:0) => acyl phosphatidylglycerol (n-C14:0) + Glycerophosphoglycerol  (cytosol)
   Genes: c4747

22. Glycerophosphodiester phosphodiesterase (Glycerophosphoglycerol), EC 3.1.4.46
   Glycerophosphoglycerol + H2O => Glycerol 3-phosphate + Glycerol + H+  (cytosol)
   Genes: c4238

23. acyl-phosphate:glycerol-3-phosphate acyltransferase (C14:1)
   Glycerol 3-phosphate + Tetradecanoyl-phosphate (n-C14:1) => 1-tetradec-7-enoyl-sn-glycerol 3-phosphate + H+ + Phosphate  (cytosol)
   Genes: c3809

24. 1-tetradec-7-enoyl-sn-glycerol 3-phosphate O-acyltransferase (n-C14:1), EC 2.3.1.51
   1-tetradec-7-enoyl-sn-glycerol 3-phosphate + cis-tetradec-7-enoyl-[acyl-carrier protein] (n-C14:1) => acyl carrier protein + 1,2-ditetradec-7-enoyl-sn-glycerol 3-phosphate  (cytosol)
   Genes: c3758

25. CDP-diacylglycerol synthetase (n-C14:1), EC 2.7.7.41
   CTP + H+ + 1,2-ditetradec-7-enoyl-sn-glycerol 3-phosphate => CDP-1,2-ditetradec-7-enoylglycerol + Diphosphate  (cytosol)
   Genes: c0212

26. CDP-Diacylglycerol pyrophostatase (n-C14:1), EC 3.6.1.26
   CDP-1,2-ditetradec-7-enoylglycerol + H2O => CMP + 2 H+ + 1,2-ditetradec-7-enoyl-sn-glycerol 3-phosphate  (cytosol)
   Genes: c4870

27. Phosphatidate phosphatase (n-C14:1)
   H2O + 1,2-ditetradec-7-enoyl-sn-glycerol 3-phosphate => 1,2-Diacyl-sn-glycerol (ditetradec-7-enoyl, n-C14:1) + Phosphate  (cytosol)
   Genes: c1747

28. diacylglycerol kinase (n-C14:1)
   1,2-Diacyl-sn-glycerol (ditetradec-7-enoyl, n-C14:1) + ATP => ADP + H+ + 1,2-ditetradec-7-enoyl-sn-glycerol 3-phosphate  (cytosol)
   Genes: c5013

29. Phosphatidylglycerol synthase (n-C14:1)
   CDP-1,2-ditetradec-7-enoylglycerol + Glycerol 3-phosphate => CMP + H+ + Phosphatidylglycerophosphate (ditetradec-7-enoyl, n-C14:1)  (cytosol)
   Genes: c2325

30. phosphatidylglycerol phosphate phosphatase (n-C14:1)
   H2O + Phosphatidylglycerophosphate (ditetradec-7-enoyl, n-C14:1) => Phosphatidylglycerol (ditetradec-7-enoyl, n-C14:1) + Phosphate  (cytosol)
   Genes: c1747 or c0529

31. Lysophospholipase L2 (acyltransferase, 2-acyl-glycerophosphoethanolamine, n-C14:1)
   2-Acyl-sn-glycero-3-phosphoethanolamine (n-C14:1) + Phosphatidylglycerol (ditetradec-7-enoyl, n-C14:1) => acyl phosphatidylglycerol (n-C14:1) + sn-Glycero-3-phosphoethanolamine  (cytosol)
   Genes: c4747

32. Lysophospholipase L2 (acyltransferase, 2-acyl-glycerophosphoglycerol, n-C14:1)
   2-Acyl-sn-glycero-3-phosphoglycerol (n-C14:1) + Phosphatidylglycerol (ditetradec-7-enoyl, n-C14:1) => acyl phosphatidylglycerol (n-C14:1) + Glycerophosphoglycerol  (cytosol)
   Genes: c4747

33. Phosphatidylserine syntase (n-C14:1)
   CDP-1,2-ditetradec-7-enoylglycerol + L-Serine => CMP + H+ + phosphatidylserine (ditetradec-7-enoyl, n-C14:1)  (cytosol)
   Genes: c3110

34. Phosphatidylserine decarboxylase (n-C14:1)
   H+ + phosphatidylserine (ditetradec-7-enoyl, n-C14:1) => CO2 + phosphatidylethanolamine (ditetradec-7-enoyl, n-C14:1)  (cytosol)
   Genes: c5247

35. acyl-phosphate:glycerol-3-phosphate acyltransferase (C16:0)
   Glycerol 3-phosphate + Hexadecanoyl-phosphate (n-C16:0) => 1-hexadecanoyl-sn-glycerol 3-phosphate + H+ + Phosphate  (cytosol)
   Genes: c3809

36. 1-hexadecanoyl-sn-glycerol 3-phosphate O-acyltransferase (n-C16:0), EC 2.3.1.51
   1-hexadecanoyl-sn-glycerol 3-phosphate + Palmitoyl-ACP (n-C16:0ACP) => acyl carrier protein + 1,2-dihexadecanoyl-sn-glycerol 3-phosphate  (cytosol)
   Genes: c3758

37. CDP-diacylglycerol synthetase (n-C16:0), EC 2.7.7.41
   CTP + H+ + 1,2-dihexadecanoyl-sn-glycerol 3-phosphate => CDP-1,2-dihexadecanoylglycerol + Diphosphate  (cytosol)
   Genes: c0212

38. CDP-Diacylglycerol pyrophostatase (n-C16:0), EC 3.6.1.26
   CDP-1,2-dihexadecanoylglycerol + H2O => CMP + 2 H+ + 1,2-dihexadecanoyl-sn-glycerol 3-phosphate  (cytosol)
   Genes: c4870

39. Phosphatidate phosphatase (n-C16:0), EC 3.1.3.4
   H2O + 1,2-dihexadecanoyl-sn-glycerol 3-phosphate => 1,2-Diacyl-sn-glycerol (dihexadecanoyl, n-C16:0) + Phosphate  (cytosol)
   Genes: c1747

40. diacylglycerol kinase (n-C16:0), EC 2.7.1.107
   1,2-Diacyl-sn-glycerol (dihexadecanoyl, n-C16:0) + ATP => ADP + H+ + 1,2-dihexadecanoyl-sn-glycerol 3-phosphate  (cytosol)
   Genes: c5013

41. Phosphatidylglycerol synthase (n-C16:0), EC 2.7.8.5
   CDP-1,2-dihexadecanoylglycerol + Glycerol 3-phosphate => CMP + H+ + Phosphatidylglycerophosphate (dihexadecanoyl, n-C16:0)  (cytosol)
   Genes: c2325

42. phosphatidylglycerol phosphate phosphatase (n-C16:0), EC 3.1.3.27
   H2O + Phosphatidylglycerophosphate (dihexadecanoyl, n-C16:0) => Phosphatidylglycerol (dihexadecanoyl, n-C16:0) + Phosphate  (cytosol)
   Genes: c0529 or c1747

43. Lysophospholipase L2 (acyltransferase, 2-acyl-glycerophosphoethanolamine, n-C16:0)
   2-Acyl-sn-glycero-3-phosphoethanolamine (n-C16:0) + Phosphatidylglycerol (dihexadecanoyl, n-C16:0) => acyl phosphatidylglycerol (n-C16:0) + sn-Glycero-3-phosphoethanolamine  (cytosol)
   Genes: c4747

44. Lysophospholipase L2 (acyltransferase, 2-acyl-glycerophosphoglycerol, n-C16:0)
   2-Acyl-sn-glycero-3-phosphoglycerol (n-C16:0) + Phosphatidylglycerol (dihexadecanoyl, n-C16:0) => acyl phosphatidylglycerol (n-C16:0) + Glycerophosphoglycerol  (cytosol)
   Genes: c4747

45. Phosphatidylserine syntase (n-C16:0), EC 2.7.8.8
   CDP-1,2-dihexadecanoylglycerol + L-Serine => CMP + H+ + phosphatidylserine (dihexadecanoyl, n-C16:0)  (cytosol)
   Genes: c3110

46. Phosphatidylserine decarboxylase (n-C16:0), EC 4.1.1.65
   H+ + phosphatidylserine (dihexadecanoyl, n-C16:0) => CO2 + phosphatidylethanolamine (dihexadecanoyl, n-C16:0)  (cytosol)
   Genes: c5247

47. acyl-phosphate:glycerol-3-phosphate acyltransferase (C16:1)
   Glycerol 3-phosphate + Hexadecanoyl-phosphate (n-C16:1) => 1-hexadec-9-enoyl-sn-glycerol 3-phosphate + H+ + Phosphate  (cytosol)
   Genes: c3809

48. 1-hexadec-7-enoyl-sn-glycerol 3-phosphate O-acyltransferase (n-C16:1), EC 2.3.1.51
   1-hexadec-9-enoyl-sn-glycerol 3-phosphate + cis-hexadec-9-enoyl-[acyl-carrier protein] (n-C16:1) => acyl carrier protein + 1,2-dihexadec-9-enoyl-sn-glycerol 3-phosphate  (cytosol)
   Genes: c3758

49. CDP-diacylglycerol synthetase (n-C16:1), EC 2.7.7.41
   CTP + H+ + 1,2-dihexadec-9-enoyl-sn-glycerol 3-phosphate => CDP-1,2-dihexadec-9-enoylglycerol + Diphosphate  (cytosol)
   Genes: c0212

50. CDP-Diacylglycerol pyrophostatase (n-C16:1), EC 3.6.1.26
   CDP-1,2-dihexadec-9-enoylglycerol + H2O => CMP + 2 H+ + 1,2-dihexadec-9-enoyl-sn-glycerol 3-phosphate  (cytosol)
   Genes: c4870

51. Phosphatidate phosphatase (n-C16:1)
   H2O + 1,2-dihexadec-9-enoyl-sn-glycerol 3-phosphate => 1,2-Diacyl-sn-glycerol (dihexadec-9-enoyl, n-C16:1) + Phosphate  (cytosol)
   Genes: c1747

52. diacylglycerol kinase (n-C16:1)
   1,2-Diacyl-sn-glycerol (dihexadec-9-enoyl, n-C16:1) + ATP => ADP + H+ + 1,2-dihexadec-9-enoyl-sn-glycerol 3-phosphate  (cytosol)
   Genes: c5013

53. Phosphatidylglycerol synthase (n-C16:1), EC 2.7.8.5
   CDP-1,2-dihexadec-9-enoylglycerol + Glycerol 3-phosphate => CMP + H+ + Phosphatidylglycerophosphate (dihexadec-9-enoyl, n-C16:1)  (cytosol)
   Genes: c2325

54. phosphatidylglycerol phosphate phosphatase (n-C16:1), EC 3.1.3.27
   H2O + Phosphatidylglycerophosphate (dihexadec-9-enoyl, n-C16:1) => Phosphatidylglycerol (dihexadec-9-enoyl, n-C16:1) + Phosphate  (cytosol)
   Genes: c1747 or c0529

55. cyclopropane fatty acid synthase (Phosphatidylglycerol, n-C16:0), EC 2.1.1.79
   2 S-Adenosyl-L-methionine + Phosphatidylglycerol (dihexadec-9-enoyl, n-C16:1) => 2 S-Adenosyl-L-homocysteine + cyclopropane phosphatidylglycerol (dihexadec-9,10-cyclo-anoyl, n-C16:0 cyclo) + 2 H+  (cytosol)
   Genes: c2055

56. Lysophospholipase L2 (acyltransferase, 2-acyl-glycerophosphoethanolamine, n-C16:1)
   2-Acyl-sn-glycero-3-phosphoethanolamine (n-C16:1) + Phosphatidylglycerol (dihexadec-9-enoyl, n-C16:1) => acyl phosphatidylglycerol (n-C16:1) + sn-Glycero-3-phosphoethanolamine  (cytosol)
   Genes: c4747

57. Lysophospholipase L2 (acyltransferase, 2-acyl-glycerophosphoglycerol, n-C16:1)
   2-Acyl-sn-glycero-3-phosphoglycerol (n-C16:1) + Phosphatidylglycerol (dihexadec-9-enoyl, n-C16:1) => acyl phosphatidylglycerol (n-C16:1) + Glycerophosphoglycerol  (cytosol)
   Genes: c4747

58. Phosphatidylserine syntase (n-C16:1), EC 2.7.8.8
   CDP-1,2-dihexadec-9-enoylglycerol + L-Serine => CMP + H+ + phosphatidylserine (dihexadec-9-enoyl, n-C16:1)  (cytosol)
   Genes: c3110

59. Phosphatidylserine decarboxylase (n-C16:1), EC 4.1.1.65
   H+ + phosphatidylserine (dihexadec-9-enoyl, n-C16:1) => CO2 + phosphatidylethanolamine (dihexadec-9enoyl, n-C16:1)  (cytosol)
   Genes: c5247

60. cyclopropane fatty acid synthase (Phosphatidylethanolamine, n-C16:0), EC 2.1.1.79
   2 S-Adenosyl-L-methionine + phosphatidylethanolamine (dihexadec-9enoyl, n-C16:1) => 2 S-Adenosyl-L-homocysteine + cyclopropane phosphatidylethanolamine (dihexadec-9,10-cyclo-anoyl, n-C16:0 cyclo) + 2 H+  (cytosol)
   Genes: c2055

61. acyl-phosphate:glycerol-3-phosphate acyltransferase (C18:0)
   Glycerol 3-phosphate + Octadecanoyl-phosphate (n-C18:0) => 1-octadecanoyl-sn-glycerol 3-phosphate + H+ + Phosphate  (cytosol)
   Genes: c3809

62. 1-octadecanoyl-sn-glycerol 3-phosphate O-acyltransferase (n-C18:0), EC 2.3.1.51
   1-octadecanoyl-sn-glycerol 3-phosphate + Octadecanoyl-ACP (n-C18:0ACP) => acyl carrier protein + 1,2-dioctadecanoyl-sn-glycerol 3-phosphate  (cytosol)
   Genes: c3758

63. CDP-diacylglycerol synthetase (n-C18:0), EC 2.7.7.41
   CTP + H+ + 1,2-dioctadecanoyl-sn-glycerol 3-phosphate => CDP-1,2-dioctadecanoylglycerol + Diphosphate  (cytosol)
   Genes: c0212

64. CDP-Diacylglycerol pyrophostatase (n-C18:0), EC 3.6.1.26
   CDP-1,2-dioctadecanoylglycerol + H2O => CMP + 2 H+ + 1,2-dioctadecanoyl-sn-glycerol 3-phosphate  (cytosol)
   Genes: c4870

65. Phosphatidate phosphatase (n-C18:0)
   H2O + 1,2-dioctadecanoyl-sn-glycerol 3-phosphate => 1,2-Diacyl-sn-glycerol (dioctadecanoyl, n-C18:0) + Phosphate  (cytosol)
   Genes: c1747

66. diacylglycerol kinase (n-C18:0)
   1,2-Diacyl-sn-glycerol (dioctadecanoyl, n-C18:0) + ATP => ADP + H+ + 1,2-dioctadecanoyl-sn-glycerol 3-phosphate  (cytosol)
   Genes: c5013

67. Phosphatidylglycerol synthase (n-C18:0), EC 2.7.8.5
   CDP-1,2-dioctadecanoylglycerol + Glycerol 3-phosphate => CMP + H+ + Phosphatidylglycerophosphate (dioctadecanoyl, n-C18:0)  (cytosol)
   Genes: c2325

68. phosphatidylglycerol phosphate phosphatase (n-C18:0), EC 3.1.3.27
   H2O + Phosphatidylglycerophosphate (dioctadecanoyl, n-C18:0) => Phosphatidylglycerol (dioctadecanoyl, n-C18:0) + Phosphate  (cytosol)
   Genes: c0529 or c1747

69. Lysophospholipase L2 (acyltransferase, 2-acyl-glycerophosphoethanolamine, n-C18:0)
   2-Acyl-sn-glycero-3-phosphoethanolamine (n-C18:0) + Phosphatidylglycerol (dioctadecanoyl, n-C18:0) => acyl phosphatidylglycerol (n-C18:0) + sn-Glycero-3-phosphoethanolamine  (cytosol)
   Genes: c4747

70. Lysophospholipase L2 (acyltransferase, 2-acyl-glycerophosphoglycerol, n-C18:0)
   2-Acyl-sn-glycero-3-phosphoglycerol (n-C18:0) + Phosphatidylglycerol (dioctadecanoyl, n-C18:0) => acyl phosphatidylglycerol (n-C18:0) + Glycerophosphoglycerol  (cytosol)
   Genes: c4747

71. Phosphatidylserine syntase (n-C18:0), EC 2.7.8.8
   CDP-1,2-dioctadecanoylglycerol + L-Serine => CMP + H+ + phosphatidylserine (dioctadecanoyl, n-C18:0)  (cytosol)
   Genes: c3110

72. Phosphatidylserine decarboxylase (n-C18:0), EC 4.1.1.65
   H+ + phosphatidylserine (dioctadecanoyl, n-C18:0) => CO2 + phosphatidylethanolamine (dioctadecanoyl, n-C18:0)  (cytosol)
   Genes: c5247

73. acyl-phosphate:glycerol-3-phosphate acyltransferase (C18:1)
   Glycerol 3-phosphate + Octadecanoyl-phosphate (n-C18:1) => 1-octadec-11-enoyl-sn-glycerol 3-phosphate + H+ + Phosphate  (cytosol)
   Genes: c3809

74. 1-octadec-7-enoyl-sn-glycerol 3-phosphate O-acyltransferase (n-C18:1), EC 2.3.1.51
   1-octadec-11-enoyl-sn-glycerol 3-phosphate + cis-octadec-11-enoyl-[acyl-carrier protein] (n-C18:1) => acyl carrier protein + 1,2-dioctadec-11-enoyl-sn-glycerol 3-phosphate  (cytosol)
   Genes: c3758

75. CDP-diacylglycerol synthetase (n-C18:1), EC 2.7.7.41
   CTP + H+ + 1,2-dioctadec-11-enoyl-sn-glycerol 3-phosphate => CDP-1,2-dioctadec-11-enoylglycerol + Diphosphate  (cytosol)
   Genes: c0212

76. CDP-Diacylglycerol pyrophostatase (n-C18:1), EC 3.6.1.26
   CDP-1,2-dioctadec-11-enoylglycerol + H2O => CMP + 2 H+ + 1,2-dioctadec-11-enoyl-sn-glycerol 3-phosphate  (cytosol)
   Genes: c4870

77. Phosphatidate phosphatase (n-C18:1)
   H2O + 1,2-dioctadec-11-enoyl-sn-glycerol 3-phosphate => 1,2-Diacyl-sn-glycerol (dioctadec-11-enoyl, n-C18:1) + Phosphate  (cytosol)
   Genes: c1747

78. diacylglycerol kinase (n-C18:1)
   1,2-Diacyl-sn-glycerol (dioctadec-11-enoyl, n-C18:1) + ATP => ADP + H+ + 1,2-dioctadec-11-enoyl-sn-glycerol 3-phosphate  (cytosol)
   Genes: c5013

79. Phosphatidylglycerol synthase (n-C18:1), EC 2.7.8.5
   CDP-1,2-dioctadec-11-enoylglycerol + Glycerol 3-phosphate => CMP + H+ + Phosphatidylglycerophosphate (dioctadec-11-enoyl, n-C18:1)  (cytosol)
   Genes: c2325

80. phosphatidylglycerol phosphate phosphatase (n-C18:1), EC 3.1.3.27
   H2O + Phosphatidylglycerophosphate (dioctadec-11-enoyl, n-C18:1) => Phosphatidylglycerol (dioctadec-11-enoyl, n-C18:1) + Phosphate  (cytosol)
   Genes: c1747 or c0529

81. cyclopropane fatty acid synthase (Phosphatidylglycerol, n-C18:0), EC 2.1.1.79
   2 S-Adenosyl-L-methionine + Phosphatidylglycerol (dioctadec-11-enoyl, n-C18:1) => 2 S-Adenosyl-L-homocysteine + cyclopropane phosphatidylglycerol (dioctadec-11,12-cyclo-anoyl, n-C18:0 cyclo) + 2 H+  (cytosol)
   Genes: c2055

82. Lysophospholipase L2 (acyltransferase, 2-acyl-glycerophosphoethanolamine, n-C18:1)
   2-Acyl-sn-glycero-3-phosphoethanolamine (n-C18:1) + Phosphatidylglycerol (dioctadec-11-enoyl, n-C18:1) => acyl phosphatidylglycerol (n-C18:1) + sn-Glycero-3-phosphoethanolamine  (cytosol)
   Genes: c4747

83. Lysophospholipase L2 (acyltransferase, 2-acyl-glycerophosphoglycerol, n-C18:1)
   2-Acyl-sn-glycero-3-phosphoglycerol (n-C18:1) + Phosphatidylglycerol (dioctadec-11-enoyl, n-C18:1) => acyl phosphatidylglycerol (n-C18:1) + Glycerophosphoglycerol  (cytosol)
   Genes: c4747

84. Phosphatidylserine syntase (n-C18:1), EC 2.7.8.8
   CDP-1,2-dioctadec-11-enoylglycerol + L-Serine => CMP + H+ + phosphatidylserine (dioctadec-11-enoyl, n-C18:1)  (cytosol)
   Genes: c3110

85. Phosphatidylserine decarboxylase (n-C18:1), EC 4.1.1.65
   H+ + phosphatidylserine (dioctadec-11-enoyl, n-C18:1) => CO2 + phosphatidylethanolamine (dioctadec-11-enoyl, n-C18:1)  (cytosol)
   Genes: c5247

86. cyclopropane fatty acid synthase (Phosphatidylethanolamine, n-C18:0), EC 2.1.1.79
   2 S-Adenosyl-L-methionine + phosphatidylethanolamine (dioctadec-11-enoyl, n-C18:1) => 2 S-Adenosyl-L-homocysteine + cyclopropane phosphatidylethanolamine (dioctadec-11,12-cyclo-anoyl, n-C18:0 cyclo) + 2 H+  (cytosol)
   Genes: c2055

87. glycerol-3-phosphate acyltransferase (C12:0), EC 2.3.1.15
   Dodecanoyl-ACP (n-C12:0ACP) + Glycerol 3-phosphate => 1-dodecanoyl-sn-glycerol 3-phosphate + acyl carrier protein  (cytosol)
   Genes: c1364 and c5011

88. glycerol-3-phosphate acyltransferase (C14:0), EC 2.3.1.15
   Glycerol 3-phosphate + Myristoyl-ACP (n-C14:0ACP) => 1-tetradecanoyl-sn-glycerol 3-phosphate + acyl carrier protein  (cytosol)
   Genes: c1364 and c5011

89. glycerol-3-phosphate acyltransferase (C14:1), EC 2.3.1.15
   Glycerol 3-phosphate + cis-tetradec-7-enoyl-[acyl-carrier protein] (n-C14:1) => 1-tetradec-7-enoyl-sn-glycerol 3-phosphate + acyl carrier protein  (cytosol)
   Genes: c1364 and c5011

90. glycerol-3-phosphate acyltransferase (C16:0), EC 2.3.1.15
   Glycerol 3-phosphate + Palmitoyl-ACP (n-C16:0ACP) => 1-hexadecanoyl-sn-glycerol 3-phosphate + acyl carrier protein  (cytosol)
   Genes: c1364 and c5011

91. glycerol-3-phosphate acyltransferase (C16:1), EC 2.3.1.15
   Glycerol 3-phosphate + cis-hexadec-9-enoyl-[acyl-carrier protein] (n-C16:1) => 1-hexadec-9-enoyl-sn-glycerol 3-phosphate + acyl carrier protein  (cytosol)
   Genes: c1364 and c5011

92. glycerol-3-phosphate acyltransferase (C18:0), EC 2.3.1.15
   Glycerol 3-phosphate + Octadecanoyl-ACP (n-C18:0ACP) => 1-octadecanoyl-sn-glycerol 3-phosphate + acyl carrier protein  (cytosol)
   Genes: c1364 and c5011

93. glycerol-3-phosphate acyltransferase (C18:1), EC 2.3.1.15
   Glycerol 3-phosphate + cis-octadec-11-enoyl-[acyl-carrier protein] (n-C18:1) => 1-octadec-11-enoyl-sn-glycerol 3-phosphate + acyl carrier protein  (cytosol)
   Genes: c1364 and c5011

94. Phosphatidylserine syntase (n-C14:0)
   CDP-1,2-ditetradecanoylglycerol + L-Serine => CMP + H+ + phosphatidylserine (ditetradecanoyl, n-C14:0)  (cytosol)
   Genes: c3110

95. Phosphatidylserine decarboxylase (n-C14:0)
   H+ + phosphatidylserine (ditetradecanoyl, n-C14:0) => CO2 + phosphatidylethanolamine (ditetradecanoyl, n-C14:0)  (cytosol)
   Genes: c5247

96. Lysophospholipase L2 (acyltransferase, 2-acyl-glycerophosphoglycerol, n-C12:0)
   2-Acyl-sn-glycero-3-phosphoglycerol (n-C12:0) + Phosphatidylglycerol (didodecanoyl, n-C12:0) => acyl phosphatidylglycerol (n-C12:0) + Glycerophosphoglycerol  (cytosol)
   Genes: c4747

97. Phosphatidylserine syntase (n-C12:0), EC 2.7.8.8
   CDP-1,2-didodecanoylglycerol + L-Serine => CMP + H+ + phosphatidylserine (didodecanoyl, n-C12:0)  (cytosol)
   Genes: c3110

98. Phosphatidylserine decarboxylase (n-C12:0), EC 4.1.1.65
   H+ + phosphatidylserine (didodecanoyl, n-C12:0) => CO2 + phosphatidylethanolamine (didodecanoyl, n-C12:0)  (cytosol)
   Genes: c5247

99. acylphosphatase (C12:0)
   Dodecanoly-phosphate (n-C12:0) + H2O => Dodecanoate (n-C12:0) + 2 H+ + Phosphate  (cytosol)
   Genes: c1106

100. 2-acyl-glycerophospho-ethanolamine acyltransferase (n-C12:0)
   2-Acyl-sn-glycero-3-phosphoethanolamine (n-C12:0) + ATP + Dodecanoate (n-C12:0) => AMP + phosphatidylethanolamine (didodecanoyl, n-C12:0) + Diphosphate  (cytosol)
   Genes: c3431

101. 2-acyl-glycerophospho-glycerol acyltransferase (n-C12:0)
   2-Acyl-sn-glycero-3-phosphoglycerol (n-C12:0) + ATP + Dodecanoate (n-C12:0) => AMP + Phosphatidylglycerol (didodecanoyl, n-C12:0) + Diphosphate  (cytosol)
   Genes: c3431

102. acyl-(acyl carrier protein):phosphate acyltransferase (C14:0)
   H+ + Myristoyl-ACP (n-C14:0ACP) + Phosphate => acyl carrier protein + Tetradecanoyl-phosphate (n-C14:0)  (cytosol)
   Genes: c1364 and c1359

103. acylphosphatase (C14:0)
   H2O + Tetradecanoyl-phosphate (n-C14:0) => 2 H+ + Phosphate + tetradecanoate (n-C14:0)  (cytosol)
   Genes: c1106

104. 2-acyl-glycerophospho-ethanolamine acyltransferase (n-C14:0)
   2-Acyl-sn-glycero-3-phosphoethanolamine (n-C14:0) + ATP + tetradecanoate (n-C14:0) => AMP + phosphatidylethanolamine (ditetradecanoyl, n-C14:0) + Diphosphate  (cytosol)
   Genes: c3431

105. 2-acyl-glycerophospho-glycerol acyltransferase (n-C14:0)
   2-Acyl-sn-glycero-3-phosphoglycerol (n-C14:0) + ATP + tetradecanoate (n-C14:0) => AMP + Phosphatidylglycerol (ditetradecanoyl, n-C14:0) + Diphosphate  (cytosol)
   Genes: c3431

106. acyl-(acyl carrier protein):phosphate acyltransferase (C14:1)
   H+ + Phosphate + cis-tetradec-7-enoyl-[acyl-carrier protein] (n-C14:1) => acyl carrier protein + Tetradecanoyl-phosphate (n-C14:1)  (cytosol)
   Genes: c1364 and c1359

107. acylphosphatase (C14:1)
   H2O + Tetradecanoyl-phosphate (n-C14:1) => 2 H+ + Phosphate + tetradecenoate (n-C14:1)  (cytosol)
   Genes: c1106

108. 2-acyl-glycerophospho-ethanolamine acyltransferase (n-C14:1)
   2-Acyl-sn-glycero-3-phosphoethanolamine (n-C14:1) + ATP + tetradecenoate (n-C14:1) => AMP + phosphatidylethanolamine (ditetradec-7-enoyl, n-C14:1) + Diphosphate  (cytosol)
   Genes: c3431

109. 2-acyl-glycerophospho-glycerol acyltransferase (n-C14:1)
   2-Acyl-sn-glycero-3-phosphoglycerol (n-C14:1) + ATP + tetradecenoate (n-C14:1) => AMP + Phosphatidylglycerol (ditetradec-7-enoyl, n-C14:1) + Diphosphate  (cytosol)
   Genes: c3431

110. acyl-(acyl carrier protein):phosphate acyltransferase (C16:0)
   H+ + Palmitoyl-ACP (n-C16:0ACP) + Phosphate => acyl carrier protein + Hexadecanoyl-phosphate (n-C16:0)  (cytosol)
   Genes: c1364 and c1359

111. acylphosphatase (C16:0)
   H2O + Hexadecanoyl-phosphate (n-C16:0) => 2 H+ + Hexadecanoate (n-C16:0) + Phosphate  (cytosol)
   Genes: c1106

112. 2-acyl-glycerophospho-ethanolamine acyltransferase (n-C16:0), EC 2.3.1.40
   2-Acyl-sn-glycero-3-phosphoethanolamine (n-C16:0) + ATP + Hexadecanoate (n-C16:0) => AMP + phosphatidylethanolamine (dihexadecanoyl, n-C16:0) + Diphosphate  (cytosol)
   Genes: c3431

113. 2-acyl-glycerophospho-glycerol acyltransferase (n-C16:0)
   2-Acyl-sn-glycero-3-phosphoglycerol (n-C16:0) + ATP + Hexadecanoate (n-C16:0) => AMP + Phosphatidylglycerol (dihexadecanoyl, n-C16:0) + Diphosphate  (cytosol)
   Genes: c3431

114. acyl-(acyl carrier protein):phosphate acyltransferase (C16:1)
   H+ + cis-hexadec-9-enoyl-[acyl-carrier protein] (n-C16:1) + Phosphate => acyl carrier protein + Hexadecanoyl-phosphate (n-C16:1)  (cytosol)
   Genes: c1364 and c1359

115. acylphosphatase (C16:1)
   H2O + Hexadecanoyl-phosphate (n-C16:1) => 2 H+ + Hexadecenoate (n-C16:1) + Phosphate  (cytosol)
   Genes: c1106

116. 2-acyl-glycerophospho-ethanolamine acyltransferase (n-C16:1)
   2-Acyl-sn-glycero-3-phosphoethanolamine (n-C16:1) + ATP + Hexadecenoate (n-C16:1) => AMP + phosphatidylethanolamine (dihexadec-9enoyl, n-C16:1) + Diphosphate  (cytosol)
   Genes: c3431

117. 2-acyl-glycerophospho-glycerol acyltransferase (n-C16:1)
   2-Acyl-sn-glycero-3-phosphoglycerol (n-C16:1) + ATP + Hexadecenoate (n-C16:1) => AMP + Phosphatidylglycerol (dihexadec-9-enoyl, n-C16:1) + Diphosphate  (cytosol)
   Genes: c3431

118. acyl-(acyl carrier protein):phosphate acyltransferase (C18:0)
   H+ + Octadecanoyl-ACP (n-C18:0ACP) + Phosphate => acyl carrier protein + Octadecanoyl-phosphate (n-C18:0)  (cytosol)
   Genes: c1364 and c1359

119. acylphosphatase (C18:0)
   H2O + Octadecanoyl-phosphate (n-C18:0) => 2 H+ + octadecanoate (n-C18:0) + Phosphate  (cytosol)
   Genes: c1106

120. 2-acyl-glycerophospho-ethanolamine acyltransferase (n-C18:0), EC 2.3.1.40
   2-Acyl-sn-glycero-3-phosphoethanolamine (n-C18:0) + ATP + octadecanoate (n-C18:0) => AMP + phosphatidylethanolamine (dioctadecanoyl, n-C18:0) + Diphosphate  (cytosol)
   Genes: c3431

121. 2-acyl-glycerophospho-glycerol acyltransferase (n-C18:0)
   2-Acyl-sn-glycero-3-phosphoglycerol (n-C18:0) + ATP + octadecanoate (n-C18:0) => AMP + Phosphatidylglycerol (dioctadecanoyl, n-C18:0) + Diphosphate  (cytosol)
   Genes: c3431

122. acyl-(acyl carrier protein):phosphate acyltransferase (C18:1)
   H+ + cis-octadec-11-enoyl-[acyl-carrier protein] (n-C18:1) + Phosphate => acyl carrier protein + Octadecanoyl-phosphate (n-C18:1)  (cytosol)
   Genes: c1364 and c1359

123. acylphosphatase (C18:1)
   H2O + Octadecanoyl-phosphate (n-C18:1) => 2 H+ + octadecenoate (n-C18:1) + Phosphate  (cytosol)
   Genes: c1106

124. 2-acyl-glycerophospho-ethanolamine acyltransferase (n-C18:1)
   2-Acyl-sn-glycero-3-phosphoethanolamine (n-C18:1) + ATP + octadecenoate (n-C18:1) => AMP + phosphatidylethanolamine (dioctadec-11-enoyl, n-C18:1) + Diphosphate  (cytosol)
   Genes: c3431

125. 2-acyl-glycerophospho-glycerol acyltransferase (n-C18:1)
   2-Acyl-sn-glycero-3-phosphoglycerol (n-C18:1) + ATP + octadecenoate (n-C18:1) => AMP + Phosphatidylglycerol (dioctadec-11-enoyl, n-C18:1) + Diphosphate  (cytosol)
   Genes: c3431

Subsystem: Glycerophospholipid metabolism